A KEGG organism pathway
Organism: Thomasclavelia ramosa (Prokaryotes > Bacteria > other Bacillota > Thomasclavelia) (part 2 of 2)
Projected from a reference pathway through KEGG orthologs, so not all of it need apply to this organism.

Further reactions:
* Pyruvate <=> Phosphoenolpyruvate. ATP + Pyruvate <=> ADP + Phosphoenolpyruvate (R00200, EC 2.7.1.40). Catalysed by pyruvate kinase: pyk (EYR00_04945), pyk (EYR00_05125).
* Pyruvate <=> Acetyl-CoA. 2 Reduced ferredoxin + Acetyl-CoA + CO2 + 2 H+ <=> 2 Oxidized ferredoxin + Pyruvate + CoA (R01196, EC 1.2.7.1). Catalysed by pyruvate ferredoxin oxidoreductase alpha subunit: EYR00_11750; pyruvate ferredoxin oxidoreductase gamma subunit: EYR00_11755; pyruvate-ferredoxin/flavodoxin oxidoreductase: nifJ (EYR00_06400).
* L-Tyrosine <=> 3-(4-Hydroxyphenyl)pyruvate. L-Tyrosine + 2-Oxoglutarate <=> 3-(4-Hydroxyphenyl)pyruvate + L-Glutamate (R00734, EC 2.6.1.9). Catalysed by histidinol-phosphate aminotransferase: EYR00_04535.
* Dimethylallyl diphosphate <=> tRNA containing 6-isopentenyladenosine. Dimethylallyl diphosphate + tRNA adenine <=> Diphosphate + tRNA containing 6-isopentenyladenosine (R01122, EC 2.5.1.75). Catalysed by tRNA dimethylallyltransferase: miaA (EYR00_05330).
* Dimethylallyl diphosphate <=> 1-Hydroxy-2-methyl-2-butenyl 4-diphosphate. Dimethylallyl diphosphate + 2 Oxidized ferredoxin + H2O <=> 1-Hydroxy-2-methyl-2-butenyl 4-diphosphate + 2 Reduced ferredoxin + 2 H+ (R08210, EC 1.17.7.4). Catalysed by 4-hydroxy-3-methylbut-2-en-1-yl diphosphate reductase: EYR00_10455.
* Menaquinone <=> Menaquinol. Menaquinone + H+ + NADH <=> Menaquinol + NAD+ (R02964, EC 1.6.5.2). Catalysed by NAD(P)H dehydrogenase (quinone): EYR00_13530; NAD(P)H dehydrogenase (quinone): EYR00_13670.
* Phylloquinol <=> Phylloquinone. Phylloquinone + NADH + H+ <=> Phylloquinol + NAD+ (R03816, EC 1.6.5.2). Catalysed by NAD(P)H dehydrogenase (quinone): EYR00_13530; NAD(P)H dehydrogenase (quinone): EYR00_13670.
* L-Glutamate <=> 2-Oxoglutarate. 2 L-Glutamate + NADP+ <=> L-Glutamine + 2-Oxoglutarate + NADPH + H+ (R00114, EC 1.4.1.13). Catalysed by glutamate synthase (NADPH) large chain: gltB (EYR00_13720); glutamate synthase (NADPH) small chain: gltA (EYR00_13540), EYR00_13715.
* L-Glutamate <=> L-Glutamyl 5-phosphate. ATP + L-Glutamate <=> ADP + L-Glutamyl 5-phosphate (R00239, EC 2.7.2.11). Catalysed by glutamate 5-kinase: proB (EYR00_08280).
* L-Glutamate <=> N-Acetyl-L-glutamate. Acetyl-CoA + L-Glutamate <=> CoA + N-Acetyl-L-glutamate (R00259, EC 2.3.1.1). Catalysed by glutamate N-acetyltransferase / amino-acid N-acetyltransferase: argJ (EYR00_11375); N-acetylglutamate synthase: EYR00_09665.
* N-Acetyl-L-glutamate <=> N-Acetyl-L-glutamate 5-phosphate. ATP + N-Acetyl-L-glutamate <=> ADP + N-Acetyl-L-glutamate 5-phosphate (R02649, EC 2.7.2.8). Catalysed by acetylglutamate kinase: argB (EYR00_11370).
* 3-Phospho-D-glycerate <=> 3-Phospho-D-glyceroyl phosphate. ATP + 3-Phospho-D-glycerate <=> ADP + 3-Phospho-D-glyceroyl phosphate (R01512, EC 2.7.2.3). Catalysed by phosphoglycerate kinase: EYR00_14125.
* 3-Phospho-D-glycerate <=> 3-Phosphonooxypyruvate. 3-Phospho-D-glycerate + NAD+ <=> 3-Phosphonooxypyruvate + NADH + H+ (R01513, EC 1.1.1.95). Catalysed by D-3-phosphoglycerate dehydrogenase / 2-oxoglutarate reductase: EYR00_03510.
* L-Serine <=> Pyruvate. L-Serine <=> Pyruvate + Ammonia (R00220, EC 4.3.1.17, 4.3.1.19). Catalysed by L-serine dehydratase: EYR00_09400; threonine dehydratase: EYR00_13210.
* O-Phospho-L-serine <=> 3-Phosphonooxypyruvate. O-Phospho-L-serine + 2-Oxoglutarate <=> 3-Phosphonooxypyruvate + L-Glutamate (R04173, EC 2.6.1.52). Catalysed by phosphoserine aminotransferase: serC (EYR00_03505).
* L-Cystathionine <=> L-Homocysteine. L-Cystathionine + H2O <=> L-Homocysteine + Ammonia + Pyruvate (R01286, EC 4.4.1.13). Catalysed by cysteine-S-conjugate beta-lyase: EYR00_01700, EYR00_02535, EYR00_02755, EYR00_08775.
* L-Homocysteine <=> L-Methionine. 5-Methyltetrahydrofolate + L-Homocysteine <=> Tetrahydrofolate + L-Methionine (R00946, EC 2.1.1.13). Catalysed by 5-methyltetrahydrofolate--homocysteine methyltransferase: EYR00_09650.
* 2-(2'-Methylthio)ethylmalic acid <=> 3-(2'-Methylthio)ethylmalic acid (R08620, EC 4.2.1.170). Catalysed by 3-isopropylmalate/(R)-2-methylmalate dehydratase large subunit: leuC.
* 2-Oxo-5-methylthiopentanoic acid <=> Homomethionine. 2-Oxo-5-methylthiopentanoic acid + L-Amino acid <=> Homomethionine + 2-Oxo acid (R08622, EC 2.6.1.-). Catalysed by branched-chain amino acid aminotransferase: EYR00_07985.
* L-Homocysteine <=> L-Methionine. 5-Methyltetrahydropteroyltri-L-glutamate + L-Homocysteine <=> Tetrahydropteroyltri-L-glutamate + L-Methionine (R04405, EC 2.1.1.14). Catalysed by 5-methyltetrahydropteroyltriglutamate--homocysteine methyltransferase: metE (EYR00_10220).
* D-Glycerate <=> 2-Phospho-D-glycerate. D-Glycerate + ATP <=> 2-Phospho-D-glycerate + ADP (R08572, EC 2.7.1.165). Catalysed by glycerate 2-kinase: EYR00_05815.
* 2-Phospho-D-glycerate <=> Phosphoenolpyruvate. 2-Phospho-D-glycerate <=> Phosphoenolpyruvate + H2O (R00658, EC 4.2.1.11). Catalysed by enolase 1/2/3: EYR00_07025, EYR00_08445.
* 2-Phospho-D-glycerate <=> 3-Phospho-D-glycerate (R01518, EC 5.4.2.11, 5.4.2.12). Catalysed by 2,3-bisphosphoglycerate-dependent phosphoglycerate mutase: EYR00_05780; 2,3-bisphosphoglycerate-independent phosphoglycerate mutase: EYR00_04505.
* Ammonia <=> L-Glutamine. L-Glutamine + H2O <=> L-Glutamate + Ammonia (R00256, EC 6.3.5.5). Catalysed by carbamoyl-phosphate synthase large subunit: carB; carbamoyl-phosphate synthase small subunit: EYR00_13180.
* L-Proline <=> (S)-1-Pyrroline-5-carboxylate. L-Proline + NAD+ <=> (S)-1-Pyrroline-5-carboxylate + NADH + H+ (R01248, EC 1.5.1.2). Catalysed by pyrroline-5-carboxylate reductase: proC (EYR00_10020).
* L-Proline <=> (S)-1-Pyrroline-5-carboxylate. L-Proline + NADP+ <=> (S)-1-Pyrroline-5-carboxylate + NADPH + H+ (R01251, EC 1.5.1.2). Catalysed by pyrroline-5-carboxylate reductase: proC.
* ATP + Glycerol <=> ADP + sn-Glycerol 3-phosphate (R00847, EC 2.7.1.30). Catalysed by glycerol kinase: glpK (EYR00_11125).
* Links Triacylglycerol and 1,2-Diacyl-sn-glycerol. Triacylglycerol + H2O <=> 1,2-Diacyl-sn-glycerol + Fatty acid (R02250, EC 3.1.1.3). Catalysed by triacylglycerol lipase: EYR00_01755.
* CDP-diacylglycerol <=> Phosphatidylserine. CDP-diacylglycerol + L-Serine <=> CMP + Phosphatidylserine (R01800, EC 2.7.8.8). Catalysed by CDP-diacylglycerol---serine O-phosphatidyltransferase: EYR00_01340.
* Phosphatidylserine <=> Phosphatidylethanolamine. Phosphatidylserine <=> Phosphatidylethanolamine + CO2 (R02055, EC 4.1.1.65). Catalysed by phosphatidylserine decarboxylase: EYR00_01345.
* Phosphatidate <=> CDP-diacylglycerol. CTP + Phosphatidate <=> Diphosphate + CDP-diacylglycerol (R01799, EC 2.7.7.41). Catalysed by phosphatidate cytidylyltransferase: EYR00_07375.
* Phosphatidate <=> 1-Acyl-sn-glycerol 3-phosphate. Phosphatidate + CoA <=> 1-Acyl-sn-glycerol 3-phosphate + Acyl-CoA (R02241, EC 2.3.1.51). Catalysed by 1-acyl-sn-glycerol-3-phosphate acyltransferase: EYR00_06045.
* 1,2-Diacyl-sn-glycerol <=> Phosphatidate. ATP + 1,2-Diacyl-sn-glycerol <=> ADP + Phosphatidate (R02240, EC 2.7.1.107). Catalysed by diacylglycerol kinase (ATP): EYR00_04030.
* L-Glutamate 5-semialdehyde <=> L-Glutamyl 5-phosphate. L-Glutamate 5-semialdehyde + Orthophosphate + NADP+ <=> L-Glutamyl 5-phosphate + NADPH + H+ (R03313, EC 1.2.1.41). Catalysed by glutamate-5-semialdehyde dehydrogenase: EYR00_08275.
* N-Acetyl-L-glutamate 5-semialdehyde <=> N-Acetyl-L-glutamate 5-phosphate. N-Acetyl-L-glutamate 5-semialdehyde + Orthophosphate + NADP+ <=> N-Acetyl-L-glutamate 5-phosphate + NADPH + H+ (R03443, EC 1.2.1.38). Catalysed by N-acetyl-gamma-glutamyl-phosphate reductase: EYR00_11380.
* S-Adenosylmethioninamine + Putrescine <=> Spermidine. S-Adenosylmethioninamine + Putrescine <=> 5'-Methylthioadenosine + Spermidine (R01920, EC 2.5.1.16). Catalysed by spermidine synthase: EYR00_00650.
* sn-Glycerol 3-phosphate <=> Glycerone phosphate. sn-Glycerol 3-phosphate + NAD+ <=> Glycerone phosphate + NADH + H+ (R00842, EC 1.1.1.94). Catalysed by glycerol-3-phosphate dehydrogenase (NAD(P)+): EYR00_04840.
* sn-Glycerol 3-phosphate <=> Glycerone phosphate. sn-Glycerol 3-phosphate + NADP+ <=> Glycerone phosphate + NADPH + H+ (R00844, EC 1.1.1.94). Catalysed by glycerol-3-phosphate dehydrogenase (NAD(P)+): EYR00_04840.
* sn-Glycerol 3-phosphate <=> Glycerone phosphate. sn-Glycerol 3-phosphate + FAD <=> Glycerone phosphate + FADH2 (R00848, EC 1.1.5.3). Catalysed by glycerol-3-phosphate dehydrogenase: EYR00_11140.
* sn-Glycerol 3-phosphate <=> 1-Acyl-sn-glycerol 3-phosphate. Acyl phosphate + sn-Glycerol 3-phosphate <=> 1-Acyl-sn-glycerol 3-phosphate + Orthophosphate (R12241, EC 2.3.1.275). Catalysed by acyl phosphate:glycerol-3-phosphate acyltransferase: plsY (EYR00_07805).
* D-Ribulose 5-phosphate <=> D-Xylulose 5-phosphate (R01529, EC 5.1.3.1). Catalysed by ribulose-phosphate 3-epimerase: rpe (EYR00_03905), EYR00_11620, rpe (EYR00_14410).
* D-Fructose 6-phosphate <=> D-Fructose 1,6-bisphosphate. ATP + D-Fructose 6-phosphate <=> ADP + D-Fructose 1,6-bisphosphate (R00756, EC 2.7.1.11). Catalysed by 6-phosphofructokinase 1: pfkA (EYR00_04525), pfkA (EYR00_04940); ATP-dependent phosphofructokinase / diphosphate-dependent phosphofructokinase: EYR00_05475, EYR00_06900, EYR00_14825, EYR00_15025.
* D-Fructose 1,6-bisphosphate <=> Glycerone phosphate + D-Glyceraldehyde 3-phosphate (R01068, EC 4.1.2.13). Catalysed by fructose-bisphosphate aldolase, class I: EYR00_04435; fructose-bisphosphate aldolase, class II: fba (EYR00_01705).
* D-Glyceraldehyde 3-phosphate <=> Glycerone phosphate (R01015, EC 5.3.1.1). Catalysed by triosephosphate isomerase (TIM): EYR00_14120.
* D-Glyceraldehyde 3-phosphate <=> 3-Phospho-D-glyceroyl phosphate. D-Glyceraldehyde 3-phosphate + Orthophosphate + NAD+ <=> 3-Phospho-D-glyceroyl phosphate + NADH + H+ (R01061, EC 1.2.1.12). Catalysed by glyceraldehyde 3-phosphate dehydrogenase (phosphorylating): gap (EYR00_02360).
* D-Glyceraldehyde 3-phosphate + D-Fructose 6-phosphate <=> D-Erythrose 4-phosphate + D-Xylulose 5-phosphate. D-Fructose 6-phosphate + D-Glyceraldehyde 3-phosphate <=> D-Erythrose 4-phosphate + D-Xylulose 5-phosphate (R01067, EC 2.2.1.1). Catalysed by transketolase: tkt (EYR00_02725), tkt (EYR00_07825), EYR00_15035, EYR00_15040.
* D-Glyceraldehyde 3-phosphate + Sedoheptulose 7-phosphate <=> D-Xylulose 5-phosphate + D-Ribose 5-phosphate. Sedoheptulose 7-phosphate + D-Glyceraldehyde 3-phosphate <=> D-Ribose 5-phosphate + D-Xylulose 5-phosphate (R01641, EC 2.2.1.1). Catalysed by transketolase: tkt, EYR00_15035, EYR00_15040.
* D-Ribose 5-phosphate <=> 5-Phospho-alpha-D-ribose 1-diphosphate. ATP + D-Ribose 5-phosphate <=> AMP + 5-Phospho-alpha-D-ribose 1-diphosphate (R01049, EC 2.7.6.1). Catalysed by ribose-phosphate pyrophosphokinase: EYR00_00965.
* D-Ribose 5-phosphate <=> D-Ribulose 5-phosphate (R01056, EC 5.3.1.6). Catalysed by ribose 5-phosphate isomerase B: rpiB (EYR00_00570), rpiB (EYR00_11605), rpiB (EYR00_14395).
* D-Glyceraldehyde 3-phosphate + Sedoheptulose 7-phosphate <=> D-Erythrose 4-phosphate + D-Fructose 6-phosphate. Sedoheptulose 7-phosphate + D-Glyceraldehyde 3-phosphate <=> D-Erythrose 4-phosphate + D-Fructose 6-phosphate (R08575, EC 2.2.1.2). Catalysed by transaldolase: fsa (EYR00_02720).
* D-Fructose 6-phosphate <=> D-Fructose 1,6-bisphosphate. Diphosphate + D-Fructose 6-phosphate <=> Orthophosphate + D-Fructose 1,6-bisphosphate (R00764, EC 2.7.1.90). Catalysed by ATP-dependent phosphofructokinase / diphosphate-dependent phosphofructokinase: EYR00_05475, EYR00_06900, EYR00_14825, EYR00_15025.
* L-2-Aminoadipate <=> 2-Oxoadipate. L-2-Aminoadipate + 2-Oxoglutarate <=> 2-Oxoadipate + L-Glutamate (R01939, EC 2.6.1.39). Catalysed by 2-aminoadipate transaminase: EYR00_01775, EYR00_03565, EYR00_11305.
* Indole <=> L-Tryptophan. L-Serine + Indole <=> L-Tryptophan + H2O (R00674, EC 4.2.1.20). Catalysed by tryptophan synthase alpha chain: EYR00_10155; tryptophan synthase beta chain: trpB.
* S-Adenosyl-L-methionine <=> S-Adenosylmethioninamine. S-Adenosyl-L-methionine + H+ <=> S-Adenosylmethioninamine + CO2 (R00178, EC 4.1.1.50). Catalysed by S-adenosylmethionine decarboxylase: EYR00_00640.
* 2,3,4,5-Tetrahydrodipicolinate <=> N-Acetyl-L-2-amino-6-oxopimelate. 2,3,4,5-Tetrahydrodipicolinate + Acetyl-CoA + H2O <=> N-Acetyl-L-2-amino-6-oxopimelate + CoA (R04364, EC 2.3.1.89). Catalysed by tetrahydrodipicolinate N-acetyltransferase: dapD (EYR00_10605).
* meso-2,6-Diaminoheptanedioate <=> L-2-Amino-6-oxoheptanedioate. meso-2,6-Diaminoheptanedioate + NADP+ + H2O <=> L-2-Amino-6-oxoheptanedioate + Ammonia + NADPH + H+ (R02755, EC 1.4.1.16). Catalysed by diaminopimelate dehydrogenase: EYR00_08115.
* L-Arginine <=> Agmatine. L-Arginine <=> Agmatine + CO2 (R00566, EC 4.1.1.19). Catalysed by arginine decarboxylase: EYR00_00645.
* Agmatine <=> Putrescine. Agmatine + H2O <=> Putrescine + Urea (R01157, EC 3.5.3.11). Catalysed by agmatinase: speB (EYR00_00655).
* Agmatine <=> N1-[(S)-3-amino-3-carboxypropyl]agmatine. N1-[(S)-3-amino-3-carboxypropyl]agmatine + NADP+ + H2O <=> Agmatine + L-Aspartate 4-semialdehyde + NADPH + H+ (R13291, EC 1.5.1.55). Catalysed by carboxyaminopropylagmatine dehydrogenase: EYR00_00660.
* N1-[(S)-3-amino-3-carboxypropyl]agmatine <=> N1-(3-Aminopropyl)agmatine. N1-[(S)-3-amino-3-carboxypropyl]agmatine <=> N1-(3-Aminopropyl)agmatine + CO2 (R13284, EC 4.1.1.127). Catalysed by carboxyaminopropylagmatine decarboxylase: nspC (EYR00_00665).
* Prephenate <=> 3-(4-Hydroxyphenyl)pyruvate. Prephenate + NAD+ <=> 3-(4-Hydroxyphenyl)pyruvate + CO2 + NADH + H+ (R01728, EC 1.3.1.12). Catalysed by prephenate dehydrogenase: EYR00_09245.
* Isocitrate <=> 2-Oxoglutarate. Isocitrate + NAD+ <=> 2-Oxoglutarate + CO2 + NADH + H+ (R00709, EC 1.1.1.41). Catalysed by isocitrate dehydrogenase (NAD+): EYR00_01955.
* (S)-Malate <=> Fumarate. (S)-Malate <=> Fumarate + H2O (R01082, EC 4.2.1.2). Catalysed by fumarate hydratase subunit alpha: EYR00_12555; fumarate hydratase subunit beta: EYR00_12550.
* D-Glucose 1-phosphate <=> alpha-D-Glucose 6-phosphate (R00959, EC 5.4.2.2). Catalysed by phosphoglucomutase: EYR00_10860.
* alpha-D-Glucose 6-phosphate <=> beta-D-Glucose 6-phosphate (R02739, EC 5.3.1.9). Catalysed by glucose-6-phosphate isomerase: EYR00_06560.
* D-Glucono-1,5-lactone 6-phosphate <=> 6-Phospho-D-gluconate. D-Glucono-1,5-lactone 6-phosphate + H2O <=> 6-Phospho-D-gluconate (R02035, EC 3.1.1.31). Catalysed by 6-phosphogluconolactonase: EYR00_06810, EYR00_13125.
* alpha-D-Glucose 6-phosphate <=> beta-D-Fructose 6-phosphate (R02740, EC 5.3.1.9). Catalysed by glucose-6-phosphate isomerase: EYR00_06560.
* alpha-D-Glucose 6-phosphate <=> D-Fructose 6-phosphate (R13199, EC 5.3.1.9). Catalysed by glucose-6-phosphate isomerase: EYR00_06560.
* D-Glucose 1-phosphate <=> D-Glucose 6-phosphate (R08639, EC 5.4.2.2). Catalysed by phosphoglucomutase: EYR00_10860.
* D-Glucose 6-phosphate <=> D-Glucose. ATP + D-Glucose <=> ADP + D-Glucose 6-phosphate (R00299, EC 2.7.1.2). Catalysed by glucokinase: EYR00_05095, EYR00_06775.
* D-Glucose 6-phosphate <=> D-Fructose 6-phosphate (R00771, EC 5.3.1.9). Catalysed by glucose-6-phosphate isomerase: EYR00_06560.
* Starch <=> D-Glucose 1-phosphate. Starch + Orthophosphate <=> Amylose + D-Glucose 1-phosphate (R02111, EC 2.4.1.1). Catalysed by glycogen phosphorylase: EYR00_10835; 4-alpha-glucanotransferase: malQ (EYR00_07940); pullulanase: pulA (EYR00_10830).
* L-Homoserine <=> O-Succinyl-L-homoserine. Succinyl-CoA + L-Homoserine <=> CoA + O-Succinyl-L-homoserine (R01777, EC 2.3.1.46). Catalysed by homoserine O-succinyltransferase/O-acetyltransferase: metA (EYR00_05385).
* O-Succinyl-L-homoserine <=> Succinate + L-Cystathionine. O-Succinyl-L-homoserine + L-Cysteine <=> L-Cystathionine + Succinate (R03260, EC 2.5.1.48). Catalysed by cystathionine gamma-synthase: EYR00_02530.
* L-Threonine <=> Glycine. L-Threonine <=> Glycine + Acetaldehyde (R00751, EC 4.1.2.48). Catalysed by threonine aldolase: EYR00_13755.
* L-Threonine <=> 2-Oxobutanoate. L-Threonine <=> 2-Oxobutanoate + Ammonia (R00996, EC 4.3.1.19). Catalysed by threonine dehydratase: EYR00_13210.
* Aminofructose 6-phosphate <=> Iminoerythrose 4-phosphate. Aminofructose 6-phosphate + D-Ribose 5-phosphate <=> Iminoerythrose 4-phosphate + Sedoheptulose 7-phosphate (R06590, EC 2.2.1.1). Catalysed by transketolase: tkt, EYR00_15035, EYR00_15040.
* AMP <=> ADP. ATP + AMP <=> 2 ADP (R00127, EC 2.7.4.3). Catalysed by adenylate kinase: EYR00_13845.
* IMP <=> 1-(5'-Phosphoribosyl)-5-formamido-4-imidazolecarboxamide. IMP + H2O <=> 1-(5'-Phosphoribosyl)-5-formamido-4-imidazolecarboxamide (R01127, EC 3.5.4.10). Catalysed by phosphoribosylaminoimidazolecarboxamide formyltransferase / IMP cyclohydrolase: purH (EYR00_08370).
* IMP <=> Xanthosine 5'-phosphate. IMP + NAD+ + H2O <=> Xanthosine 5'-phosphate + NADH + H+ (R01130, EC 1.1.1.205). Catalysed by IMP dehydrogenase: EYR00_05310.
* Xanthosine 5'-phosphate <=> Xanthine. Xanthosine 5'-phosphate + Diphosphate <=> Xanthine + 5-Phospho-alpha-D-ribose 1-diphosphate (R02142, EC 2.4.2.22, 2.4.2.8). Catalysed by xanthine phosphoribosyltransferase: EYR00_07255; bifunctional protein TilS/HprT: hpt (EYR00_01560).
* Xanthosine <=> Xanthine. Xanthosine + Orthophosphate <=> Xanthine + alpha-D-Ribose 1-phosphate (R02297, EC 2.4.2.1). Catalysed by purine-nucleoside phosphorylase: EYR00_02275; purine-nucleoside phosphorylase: deoD (EYR00_12345).
* L-Asparagine <=> L-Aspartate. ATP + L-Aspartate + Ammonia <=> AMP + Diphosphate + L-Asparagine (R00483, EC 6.3.1.1). Catalysed by aspartate--ammonia ligase: EYR00_08335.
* L-Asparagine <=> L-Aspartate. L-Asparagine + H2O <=> L-Aspartate + Ammonia (R00485, EC 3.5.1.1). Catalysed by L-asparaginase: EYR00_06375.
* L-Asparagine <=> L-Aspartate. ATP + L-Aspartate + L-Glutamine + H2O <=> AMP + Diphosphate + L-Asparagine + L-Glutamate (R00578, EC 6.3.5.4). Catalysed by asparagine synthase (glutamine-hydrolysing): asnB (EYR00_12430), EYR00_13230, asnB (EYR00_13420).
* (S)-Lactate <=> Pyruvate. (S)-Lactate + NAD+ <=> Pyruvate + NADH + H+ (R00703, EC 1.1.1.27). Catalysed by L-lactate dehydrogenase: EYR00_00680.
* Ethanol <=> Acetaldehyde. Ethanol + NAD+ <=> Acetaldehyde + NADH + H+ (R00754, EC 1.1.1.1). Catalysed by acetaldehyde dehydrogenase / alcohol dehydrogenase: adhE (EYR00_13315).
* 5-Phosphoribosylamine <=> 5-Phospho-alpha-D-ribose 1-diphosphate. 5-Phosphoribosylamine + Diphosphate + L-Glutamate <=> L-Glutamine + 5-Phospho-alpha-D-ribose 1-diphosphate + H2O (R01072, EC 2.4.2.14). Catalysed by amidophosphoribosyltransferase: EYR00_03400, EYR00_07710.
* L-Leucine <=> 4-Methyl-2-oxopentanoate. L-Leucine + 2-Oxoglutarate <=> 4-Methyl-2-oxopentanoate + L-Glutamate (R01090, EC 2.6.1.42). Catalysed by branched-chain amino acid aminotransferase: EYR00_07985.
* alpha-D-Glucose <=> beta-D-Glucose (R01602, EC 5.1.3.3). Catalysed by aldose 1-epimerase: EYR00_05085.
* beta-D-Glucose <=> beta-D-Glucose 6-phosphate. ATP + beta-D-Glucose <=> ADP + beta-D-Glucose 6-phosphate (R01600, EC 2.7.1.2). Catalysed by glucokinase: EYR00_05095, EYR00_06775.
* Apo-[acyl-carrier protein] <=> Acyl-carrier protein. CoA + Apo-[acyl-carrier protein] <=> Adenosine 3',5'-bisphosphate + Acyl-carrier protein (R01625, EC 2.7.8.7). Catalysed by holo-[acyl-carrier protein] synthase: acpS (EYR00_07475).
* alpha-D-Glucose <=> alpha-D-Glucose 6-phosphate. ATP + alpha-D-Glucose <=> ADP + alpha-D-Glucose 6-phosphate (R01786, EC 2.7.1.2). Catalysed by glucokinase: EYR00_05095, EYR00_06775.
* N-Acetylornithine <=> N-Acetyl-L-glutamate 5-semialdehyde. N-Acetylornithine + 2-Oxoglutarate <=> N-Acetyl-L-glutamate 5-semialdehyde + L-Glutamate (R02283, EC 2.6.1.11). Catalysed by acetylornithine/N-succinyldiaminopimelate aminotransferase: EYR00_10595.
* Prunasin <=> Mandelonitrile. Prunasin + H2O <=> Mandelonitrile + D-Glucose (R02558, EC 3.2.1.21). Catalysed by beta-glucosidase: EYR00_01615, EYR00_10060, EYR00_12375.
* Prunasin <=> Amygdalin. Prunasin + D-Glucose <=> Amygdalin + H2O (R02985, EC 3.2.1.21). Catalysed by beta-glucosidase: EYR00_01615, EYR00_10060, EYR00_12375.
* 5-Phosphoribosylamine <=> 5'-Phosphoribosylglycinamide. ATP + 5-Phosphoribosylamine + Glycine <=> ADP + Orthophosphate + 5'-Phosphoribosylglycinamide (R04144, EC 6.3.4.13). Catalysed by phosphoribosylamine---glycine ligase: purD (EYR00_08365).
* 5'-Phosphoribosylglycinamide <=> 5'-Phosphoribosyl-N-formylglycinamide. 10-Formyltetrahydrofolate + 5'-Phosphoribosylglycinamide <=> Tetrahydrofolate + 5'-Phosphoribosyl-N-formylglycinamide (R04325, EC 2.1.2.2). Catalysed by phosphoribosylglycinamide formyltransferase 1: EYR00_08375.
* 5'-Phosphoribosyl-N-formylglycinamide <=> 2-(Formamido)-N1-(5'-phosphoribosyl)acetamidine. ATP + 5'-Phosphoribosyl-N-formylglycinamide + L-Glutamine + H2O <=> ADP + Orthophosphate + 2-(Formamido)-N1-(5'-phosphoribosyl)acetamidine + L-Glutamate (R04463, EC 6.3.5.3). Catalysed by phosphoribosylformylglycinamidine synthase: EYR00_08360.
* 2-(Formamido)-N1-(5'-phosphoribosyl)acetamidine <=> Aminoimidazole ribotide. ATP + 2-(Formamido)-N1-(5'-phosphoribosyl)acetamidine <=> ADP + Orthophosphate + Aminoimidazole ribotide (R04208, EC 6.3.3.1). Catalysed by phosphoribosylformylglycinamidine cyclo-ligase: EYR00_08380, EYR00_11420.
* 5-Carboxyamino-1-(5-phospho-D-ribosyl)imidazole <=> 1-(5-Phospho-D-ribosyl)-5-amino-4-imidazolecarboxylate (R07405, EC 5.4.99.18). Catalysed by 5-(carboxyamino)imidazole ribonucleotide mutase: purE (EYR00_08390).
* 1-(5-Phospho-D-ribosyl)-5-amino-4-imidazolecarboxylate <=> 1-(5'-Phosphoribosyl)-5-amino-4-(N-succinocarboxamide)-imidazole. ATP + 1-(5-Phospho-D-ribosyl)-5-amino-4-imidazolecarboxylate + L-Aspartate <=> ADP + Orthophosphate + 1-(5'-Phosphoribosyl)-5-amino-4-(N-succinocarboxamide)-imidazole (R04591, EC 6.3.2.6). Catalysed by phosphoribosylaminoimidazole-succinocarboxamide synthase: EYR00_08385.
* 1-(5'-Phosphoribosyl)-5-amino-4-(N-succinocarboxamide)-imidazole <=> 1-(5'-Phosphoribosyl)-5-amino-4-imidazolecarboxamide. 1-(5'-Phosphoribosyl)-5-amino-4-(N-succinocarboxamide)-imidazole <=> Fumarate + 1-(5'-Phosphoribosyl)-5-amino-4-imidazolecarboxamide (R04559, EC 4.3.2.2). Catalysed by adenylosuccinate lyase: EYR00_08355.
* 1-(5'-Phosphoribosyl)-5-amino-4-imidazolecarboxamide <=> 1-(5'-Phosphoribosyl)-5-formamido-4-imidazolecarboxamide. 10-Formyltetrahydrofolate + 1-(5'-Phosphoribosyl)-5-amino-4-imidazolecarboxamide <=> Tetrahydrofolate + 1-(5'-Phosphoribosyl)-5-formamido-4-imidazolecarboxamide (R04560, EC 2.1.2.3). Catalysed by phosphoribosylaminoimidazolecarboxamide formyltransferase / IMP cyclohydrolase: purH.
* Links Sinigrin and Sinigrin-6-phosphate. Sinigrin + Protein N(pi)-phospho-L-histidine <=> Sinigrin-6-phosphate + Protein histidine (R13791, EC 2.7.1.-). Catalysed by beta-glucoside PTS system EIICBA component: EYR00_02680, EYR00_03525, EYR00_04390, EYR00_04620, EYR00_11625, EYR00_12695.
* UDP-glucose <=> D-Glucose 1-phosphate. UTP + D-Glucose 1-phosphate <=> Diphosphate + UDP-glucose (R00289, EC 2.7.7.9). Catalysed by UTP--glucose-1-phosphate uridylyltransferase: galU (EYR00_06390).
* D-Fructose <=> D-Fructose 6-phosphate. ATP + D-Fructose <=> ADP + D-Fructose 6-phosphate (R00760, EC 2.7.1.4). Catalysed by fructokinase: EYR00_03995.
* Sucrose <=> D-Fructose. Sucrose + H2O <=> D-Fructose + D-Glucose (R00801, EC 3.2.1.26). Catalysed by beta-fructofuranosidase: EYR00_04025, EYR00_11060.
* Sinigrin-6-phosphate + H2O <=> Allyl isothiocyanate + Sulfate + D-Glucose 6-phosphate (R13792, EC 3.2.1.86). Catalysed by 6-phospho-beta-glucosidase: EYR00_00545, EYR00_00730, EYR00_01330, EYR00_01400, EYR00_01420, ascB (EYR00_01495), EYR00_01930, EYR00_02670, ascB (EYR00_02770), EYR00_03250, EYR00_03530, EYR00_04395, EYR00_04645, EYR00_05700, EYR00_06920, EYR00_07500, EYR00_08475, EYR00_08530, EYR00_08615, EYR00_08630, EYR00_09360, EYR00_10095, EYR00_10105, EYR00_11080, EYR00_11150, EYR00_11175, EYR00_12035, EYR00_12635, EYR00_12690, EYR00_12805, EYR00_13655, EYR00_13765, EYR00_14340, EYR00_14365, EYR00_14400, ascB (EYR00_14425), EYR00_14430, EYR00_14645, EYR00_14670, ascB (EYR00_15030).

Other genes on the map:
* EYR00_06370: pyruvate, phosphate dikinase [K01006; EC 2.7.9.1]
* EYR00_14130: rhodanese-like domain-containing protein [K02439; EC 2.8.1.1]
* plsX (EYR00_09270): phosphate acyltransferase PlsX [K03621; EC 2.3.1.274]

Name of this pathway: Biosynthesis of secondary metabolites - Thomasclavelia ramosa
KEGG pathway erm01110

Modules complete in this genome:
* Lysine biosynthesis, DAP aminotransferase pathway, aspartate => lysine (M00527)
* Valine/isoleucine biosynthesis, pyruvate => valine / 2-oxobutanoate => isoleucine (M00019)
* Cysteine biosynthesis, serine => cysteine (M00021)
* Tryptophan biosynthesis, chorismate => tryptophan (M00023)
* Histidine biosynthesis, PRPP => histidine (M00026)
* Threonine biosynthesis, aspartate => homoserine => threonine (M00018)
* Leucine biosynthesis, 2-oxoisovalerate => 2-oxoisocaproate (M00432)
* dTDP-L-Rha biosynthesis, Glc-1P => dTDP-L-Rha (M00793)
